One subsystem of Listeria_monocytogenes_J0161_FSL_R2_499 (opencobra/cobratoolbox), a genome-scale metabolic model of Listeria monocytogenes J0161: 8 reactions and 7 genes.

1. Acetyl-L,L-diaminopimelate aminotransferase
   2-Oxoglutarate + N6-Acetyl-LL-2,6-diaminoheptanedioate ⇌ N Acetyl L 2 amino 6 oxopimelate + L-glutamate(1-)  (cytosol)
   Genes: 393130.11.peg.1059

2. N-acetyl-L,L-diaminopimelate deacetylase irreversible
   H2O + N6-Acetyl-LL-2,6-diaminoheptanedioate → LL-2,6-Diaminoheptanedioate + acetate  (cytosol)
   Genes: 393130.11.peg.1065

3. diaminopimelate epimerase, EC 5.1.1.7
   LL-2,6-Diaminoheptanedioate ⇌ meso-2,6-Diaminoheptanedioate  (cytosol)
   Genes: 393130.11.peg.2068

4. diaminopimelate decarboxylase, EC 4.1.1.20
   meso-2,6-Diaminoheptanedioate + H+ → CO2 + L-lysinium(1+)  (cytosol)
   Genes: 393130.11.peg.2001

5. lysine decarboxylase, EC 4.1.1.18
   H+ + L-lysinium(1+) → 1,5-Diaminopentane + CO2  (cytosol)
   Genes: 393130.11.peg.2826

6. dihydrodipicolinate synthase
   L-Aspartate 4-semialdehyde + pyruvate → 2,3-Dihydrodipicolinate + 2 H2O + H+  (cytosol)
   Genes: 393130.11.peg.1480

7. dihydrodipicolinate reductase (NADPH), EC 1.3.1.26
   2,3-Dihydrodipicolinate + H+ + NADPH → NADP+ + 2,3,4,5-Tetrahydrodipicolinate  (cytosol)
   Genes: 393130.11.peg.1955

8. L-2-Amino-6-oxopimelate conversion to 2,3,4,5-Tetrahydrodipicolinate (spontaneous)
   L-2-Amino-6-oxopimelate → H2O + H+ + 2,3,4,5-Tetrahydrodipicolinate  (cytosol)

Subsystem: Lysine metabolism